Lysine biosynthesis in Neisseria meningitidis serogroup C (strain 053442)
Subsystem of Path2Models BMID000000141969, a genome-scale metabolic model of Neisseria meningitidis serogroup C (strain 053442). It holds 16 reactions and 25 genes.
The model assigns no subsystems; reactions are grouped by the KEGG pathway of their KEGG reaction, so a group may be only a fragment of its pathway. Arrows are two-way because the pipeline did not curate directions.

reaction | equation | compartment | EC | gene rule | PMID
ATP:L-aspartate 4-phosphotransferase | ATP + L-aspartate(1-) <=> 4-phosphonato-L-aspartic acid(2-) + ADP | intracellular | 2.7.2.4 | NMCC_1405 or MetaCyc_GJ7Z_1403_MONOMER | -
L-Aspartate-4-semialdehyde:NADP+ oxidoreductase (phosphorylating) | H(+) + 4-phosphonato-L-aspartic acid(2-) + NADPH <=> L-aspartate 4-semialdehyde + NADP(+) + phosphate | intracellular | 1.2.1.11 | NMCC_0105 or MetaCyc_GJ7Z_104_MONOMER | -
L-Homoserine:NAD+ oxidoreductase | H(+) + NADH(2-) + L-aspartate 4-semialdehyde <=> L-homoserine zwitterion + NAD(+) | intracellular | 1.1.1.3 | NMCC_1109 | -
L-homoserine:NADP+ oxidoreductase | H(+) + L-aspartate 4-semialdehyde + NADPH <=> L-homoserine zwitterion + NADP(+) | intracellular | 1.1.1.3 | NMCC_1109 or MetaCyc_GJ7Z_1107_MONOMER | -
2,3,4,5-Tetrahydrodipicolinate:NADP+ oxidoreductase | H(+) + NADPH + (S)-2,3-dihydrodipicolinate <=> (S)-2,3,4,5-tetrahydrodipicolinate(2-) + NADP(+) | intracellular | 1.3.1.26 | NMCC_1945 | -
2,3,4,5-Tetrahydrodipicolinate:NAD+ oxidoreductase | H(+) + NADH(2-) + (S)-2,3-dihydrodipicolinate <=> (S)-2,3,4,5-tetrahydrodipicolinate(2-) + NAD(+) | intracellular | 1.3.1.26 | NMCC_1945 | -
Succinyl-CoA:2,3,4,5-tetrahydropyridine-2,6-dicarboxylate N-succinyltransferase | H2O + (S)-2,3,4,5-tetrahydrodipicolinate(2-) + succinyl-CoA(5-) <=> CoA + L-2-succinylamino-6-oxoheptanedioate(3-) | intracellular | 2.3.1.117 | NMCC_1808 | -
N-Succinyl-L-2,6-diaminoheptanedioate:2-oxoglutarate amino-transferase | L-2-succinylamino-6-oxoheptanedioate(3-) + L-glutamate <=> N-(3-carboxylatopropionyl)-LL-2,6-diaminopimelate(2-) + 2-oxoglutarate | intracellular | 2.6.1.17 | NMCC_0855 or NMCC_1283 or MetaCyc_GJ7Z_853_MONOMER or MetaCyc_GJ7Z_1281_MONOMER | -
N-Succinyl-LL-2,6-diaminoheptanedioate amidohydrolase | succinate(2-) + (2S,6S)-2,6-diaminopimelic acid dizwitterion <=> N-(3-carboxylatopropionyl)-LL-2,6-diaminopimelate(2-) + H2O | intracellular | 3.5.1.18 | NMCC_1438 or MetaCyc_GJ7Z_1436_MONOMER | -
R04336 | H(+) + H2O + (S)-2,3,4,5-tetrahydrodipicolinate(2-) <=> (S)-2-amino-6-oxopimelate | intracellular | 3.5.99.- | - | -
L-aspartate-4-semialdehyde hydro-lyase [adding pyruvate and cyclizing; (2S,4S)-4-hydroxy-2,3,4,5-tetrahydrodipicolinate-forming] | pyruvate + L-aspartate 4-semialdehyde <=> H(+) + H2O + (4S)-4-hydroxy-2,3,4,5-tetrahydro-(2S)-dipicolinate | intracellular | 4.3.3.-, 4.3.3.7 | NMCC_0872 or MetaCyc_GJ7Z_870_MONOMER | -
UDP-N-acetylmuramoyl-L-alanyl-D-glutamyl-meso-2,6-diaminoheptanedioate:D-alanyl-D-alanine ligase(ADP-forming) | H(+) + UDP-N-acetylmuramoyl-L-alanyl-D-glutamyl-6-carboxy-L-lysyl-D-alanyl-D-alanine + ADP + phosphate <=> UDP-N-acetylmuramoyl-L-alanyl-D-gamma-glutamyl-meso-2,6-diaminoheptanedioate(4-) + ATP + D-alanyl-D-alanine | intracellular | 6.3.2.10, 6.3.2.15 | NMCC_1728 or MetaCyc_GJ7Z_1725_MONOMER | -
UDP-N-acetylmuramoyl-L-alanyl-D-glutamate:(L)-meso-2,6-diaminoheptanedioate gamma-ligase (ADP-forming) | H(+) + UDP-N-acetylmuramoyl-L-alanyl-D-gamma-glutamyl-meso-2,6-diaminoheptanedioate(4-) + ADP + phosphate <=> ATP + meso-2,6-diaminopimelic acid dizwitterion + UDP-N-acetylmuramoyl-L-alanyl-D-glutamate(4-) | intracellular | 6.3.2.13 | NMCC_1730 or MetaCyc_GJ7Z_1727_MONOMER | -
LL-2,6-Diaminoheptanedioate 2-epimerase | (2S,6S)-2,6-diaminopimelic acid dizwitterion <=> meso-2,6-diaminopimelic acid dizwitterion | intracellular | 5.1.1.7 | NMCC_0725 or MetaCyc_GJ7Z_723_MONOMER | -
meso-2,6-diaminoheptanedioate carboxy-lyase (L-lysine-forming) | H(+) + meso-2,6-diaminopimelic acid dizwitterion <=> CO(2) + L-lysinium(1+) | intracellular | 4.1.1.20 | NMCC_0237 or MetaCyc_GJ7Z_235_MONOMER | -
2-Hydroxybutane-1,2,4-tricarboxylate hydro-lyase | H2O + but-1-ene-1,2,4-tricarboxylate <=> (2R)-homocitrate | intracellular | 4.2.1.114, 4.2.1.36, 4.2.1.79 | NMCC_1713 | -